NP_bin_45_pep (JianfengLiu1/Biohydrogen_GEMs_iMeta): Glyoxylate Metabolism
Organism: an organism or community that the file does not name
3 reactions and 2 genes.
The model file names no subsystems; reactions are grouped by the subsystem or pathway that their identifiers have in BiGG, VMH, KEGG or MetaCyc, so a group may be only a fragment of its pathway.

1. 4HGLSD, EC 1.2.1.88
   L 4 Hydroxyglutamate semialdehyde + H2O + NAD+ ⇌ L erythro 4 Hydroxyglutamate + 2 H+ + NADH  (cytosol)
   Genes: NP_bin_45_GM001591

2. Glyoxalate carboligase (GLXCL), EC 4.1.1.47
   2 Glyoxylate + H+ → 2-Hydroxy-3-oxopropanoate + CO2  (cytosol)

3. Glycerate kinase (GLYCK), EC 2.7.1.31
   ATP + (R)-Glycerate → 3-Phospho-D-glycerate + ADP + H+  (cytosol)
   Genes: NP_bin_45_GM001209